Organism: Saccharomyces cerevisiae
Category: Metabolite Pathway / Metabolic

Description:
The biosynthesis of cardiolipin (CL) begins in the endoplasmic reticulum. Glycerone phosphate interacts with an NADPH resulting in the release of NADP and glycerol 3-phosphate. Glycerol 3-phosphate reacts with glycerol-3-phosphate O-acyltransferase resulting in the release of 1-acyl-sn-glycerol 3-phosphate (lysophosphatidic acid or LysoPA). The resulting compound reacts with an acyl-CoA via lysophosphatidate acyltransferase, resulting in the release of a phosphatidic acid (PA or 1,2-diacyl-sn-glycerol 3-phosphate). Phosphatidic acid is transported to the mitochondrial outer membrane. Once in, it gets transported into the mitochondrial inner membrane. The phosphatidic acid reacts with cytidine triphosphate through a phosphatidate cytidyltransferase resulting in the release of a CDP-diacylglycerol (CDP-DG). The resulting compound reacts with a glycerol 3-phosphate through a CDP-diacylglycerol-glycerol-3-phosphate 3-phosphatidyltransferase resulting in the release of cytidine monophosphate and phosphatidylglycerophosphate (PGP). PGP reacts with phosphatidylglycerophosphatase GEP4 resulting in the release of phosphatidylglycerol (PG). PG reacts with a CDP-DG through a cardiolipin synthase resulting in the release of CL and cytidine monophosphate. Cardiolipin remodelling begins with the removal of an acyl chain to form 1-monolysocardiolipin (1-MLCL) via the lipase Cld1p. This is followed by the enzyme Taz1p transferring an acyl chain from a phospholipid (e.g. phosphatidylcholine) to reform cardiolipin.

Steps:
1. Hydrogen Ion + Glycerone phosphate + NADPH => NADP + Glycerol 3-phosphate
2. (2E)-Hexadecenoyl-CoA + Glycerol 3-phosphate => Coenzyme A + 1-palmitoylglycerol 3-phosphate; catalysed by Glycerol-3-phosphate O-acyltransferase (GPT2, SCT1)
3. Palmityl-CoA + 1-palmitoylglycerol 3-phosphate => Coenzyme A + PA(10:0/16:0); catalysed by oleoyl-CoA: lysophosphatidate acyltransferase (LOA1, ALE1, TGL4, SLC1, TGL5)
4. Transport: PA(10:0/16:0) [Mitochondrial Outer Membrane] => PA(10:0/16:0) [Inner Membrane]; transporter: Ups1/Mdm35p heterodimer (UPS1, MDM35)
5. Transport: PA(10:0/16:0) [Endoplasmic Reticulum] => PA(10:0/16:0) [Mitochondrial Outer Membrane]; transporter: ERMES COMPLEX (MMM1, MDM12, MDM10, MDM34)
6. PA(10:0/16:0) + Cytidine triphosphate + Hydrogen Ion => CDP-DG(10:0/16:0) + Pyrophosphate; catalysed by Phosphatidate cytidylyltransferase (CDS1, TAM41); EC 2.7.7.41
7. CDP-DG(10:0/16:0) + Glycerol 3-phosphate => Cytidine monophosphate + PGP(16:0/16:0) + Hydrogen Ion; catalysed by CDP-diacylglycerol--glycerol-3-phosphate 3-phosphatidyltransferase (PGS1); EC 2.7.8.5
8. Water + PGP(16:0/16:0) => PG(16:0/16:0) + Phosphate; catalysed by Phosphatidylglycerophosphatase GEP4, mitochondrial (GEP4); EC 3.1.3.27
9. PG(16:0/16:0) + CDP-DG(20:1(11Z)/26:1(9Z)) => Cytidine monophosphate + Hydrogen Ion + CL(10:0/16:0/20:1(11Z)/26:1(9Z)); catalysed by Cardiolipin synthase (CMP-forming) (CRD1); EC 2.7.8.41
10. CL(10:0/16:0/20:1(11Z)/26:1(9Z)) => CL(10:0/16:0/20:1(11Z)/26:1(9Z)) (the change is not specified)
11. CL(10:0/16:0/20:1(11Z)/26:1(9Z)) => 1-MLCL(0:0/16:0/16:0/16:0); catalysed by lipase Cldp1 (CENPK1137D_3078)
12. 1-MLCL(0:0/16:0/16:0/16:0) => 2-MLCL(10:0/16:0/20:1(11Z)/0:0)
13. 2-MLCL(10:0/16:0/20:1(11Z)/0:0) => 2-MLCL(10:0/16:0/20:1(11Z)/0:0) (the change is not specified)
14. 2-MLCL(10:0/16:0/20:1(11Z)/0:0) => CL(10:0/16:0/20:1(11Z)/26:1(9Z)); catalysed by transacylase Taz1p (CENPK1137D_1833)

Proteins:
Glycerol-3-phosphate O-acyltransferase 2 (GPT2, P36148); Glycerol-3-phosphate O-acyltransferase 1 (SCT1, P32784); acyl-CoA:lyso-phospholipid acyltransferase (ALE1, Q08548); Probable 1-acyl-sn-glycerol-3-phosphate acyltransferase (SLC1, P33333); Lipase 4 (TGL4, P36165); Lysophosphatidic acid:oleoyl-CoA acyltransferase 1 (LOA1, Q06508); Lipase 5 (TGL5, Q12043); CDP-diacylglycerol--glycerol-3-phosphate 3-phosphatidyltransferase (PGS1, P25578); Phosphatidate cytidylyltransferase, mitochondrial (TAM41, P53230); Phosphatidylglycerophosphatase GEP4, mitochondrial (GEP4, P38812); Protein UPS1, mitochondrial (UPS1, Q05776); Mitochondrial distribution and morphology protein 34 (MDM34, P53083); Phosphatidate cytidylyltransferase (CDS1, P38221); Mitochondrial distribution and morphology protein 35 (MDM35, O60200); Maintenance of mitochondrial morphology protein 1 (MMM1, P41800); Mitochondrial distribution and morphology protein 10 (MDM10, P18409); Mitochondrial distribution and morphology protein 12 (MDM12, Q92328); Cardiolipin synthase (CMP-forming) (CRD1, Q07560); lipase Cldp1 (CENPK1137D_3078, N1P9W4); transacylase Taz1p (CENPK1137D_1833, N1NWI7)

Metabolites:
(2E)-Hexadecenoyl-CoA; 1-MLCL(0:0/16:0/16:0/16:0); 1-palmitoylglycerol 3-phosphate; 2-MLCL(10:0/16:0/20:1(11Z)/0:0); CDP-DG(10:0/16:0); CDP-DG(20:1(11Z)/26:1(9Z)); CL(10:0/16:0/20:1(11Z)/26:1(9Z)); Coenzyme A; Cytidine monophosphate; Cytidine triphosphate; Glycerol 3-phosphate; Glycerone phosphate; Hydrogen Ion; NADP; NADPH; PA(10:0/16:0); PG(16:0/16:0); PGP(16:0/16:0); Palmityl-CoA; Phosphate; Pyrophosphate; Water

References:
PMID 8196651, PMID 7961476, PMID 15210723, PMID 7476212, PMID 8789261, PMID 9169874, PMID 11544256, PMID 8196765, PMID 24374639, PMID 7608137, PMID 1332308, PMID 8972579, PMID 8203164

Pathway: Cardiolipin Biosynthesis CL(10:0/16:0/20:1(11Z)/26:1(9Z)) (SMP0004497, PW005295)